Glycerolipid metabolism - Rhodococcus sp. JS3073
KEGG pathway rhjs00561
Organism: Rhodococcus sp. JS3073 (Prokaryotes > Bacteria > Actinomycetota > Rhodococcus)
Projected from a reference pathway through KEGG orthologs, so not all of it need apply to this organism.
Only part of this genome's gene assignments is listed here.
Class: Metabolism > Lipid metabolism

Reactions:
* 1,2-Diacyl-sn-glycerol => Triacylglycerol. Triacylglycerol + CoA <=> 1,2-Diacyl-sn-glycerol + Acyl-CoA (R02251, EC 2.3.1.20). Catalysed by diacylglycerol O-acyltransferase / trehalose O-mycolyltransferase / mycolyltransferase Ag85: OYT95_11825, OYT95_16820, OYT95_16825, OYT95_27655.
* 1-Acylglycerol => Glycerol. 1-Acylglycerol + H2O <=> Glycerol + Fatty acid (R01351, EC 3.1.1.23). Catalysed by acylglycerol lipase: OYT95_26855.
* Glycerol => sn-Glycerol 3-phosphate. ATP + Glycerol <=> ADP + sn-Glycerol 3-phosphate (R00847, EC 2.7.1.30). Catalysed by glycerol kinase: glpK (OYT95_05185).
* Glycerone => Glycerone phosphate. Phosphoenolpyruvate + Glycerone <=> Pyruvate + Glycerone phosphate (R01012, EC 2.7.1.121). Catalysed by phosphoenolpyruvate---glycerone phosphotransferase subunit DhaL: dhaL (OYT95_41735).
* D-Glyceraldehyde <=> D-Glycerate. D-Glyceraldehyde + NAD+ + H2O <=> D-Glycerate + NADH + H+ (R01752, EC 1.2.1.3). Catalysed by aldehyde dehydrogenase (NAD+): OYT95_00925, OYT95_01130, OYT95_02165, OYT95_10320, OYT95_10705, OYT95_13440, OYT95_15575, OYT95_21670, OYT95_22310, OYT95_22575, OYT95_22715, OYT95_22810, OYT95_23080, OYT95_23115, OYT95_23910, OYT95_24740, OYT95_29930, OYT95_35435, OYT95_35625, OYT95_36145, OYT95_37310, OYT95_38785, OYT95_38975, OYT95_39200, OYT95_40065, OYT95_40070, OYT95_40590, OYT95_42575.
* D-Glycerate => 2-Phospho-D-glycerate. D-Glycerate + ATP <=> 2-Phospho-D-glycerate + ADP (R08572, EC 2.7.1.165). Catalysed by glycerate 2-kinase: OYT95_34790.
* Glycerol <=> D-Glyceraldehyde. Glycerol + NADP+ <=> D-Glyceraldehyde + NADPH + H+ (R01041, EC 1.1.1.2). Catalysed by alcohol dehydrogenase (NADP+): OYT95_28080.
